Path2Models BMID000000140324: Phenylalanine, tyrosine and tryptophan biosynthesis
Organism: Thermoproteus uzoniensis (strain 768-20)
28 reactions and 21 genes.
The model assigns no subsystems; reactions are grouped by the KEGG pathway of their KEGG reaction, so a group may be only a fragment of its pathway. Arrows are two-way because the pipeline did not curate directions.

reaction | equation | compartment | EC | gene rule | PMID
L-serine hydro-lyase [adding 1-C-(indol-3-yl)glycerol 3-phosphate; L-tryptophan and glyceraldehyde-3-phosphate-forming] | H2O + D-glyceraldehyde 3-phosphate + L-tryptophan zwitterion <=> L-serine + (1S,2R)-1-C-(indol-3-yl)glycerol 3-phosphate(2-) | intracellular | 4.2.1.20 | TUZN_RS05395 [TUZN_1127] or trpA [TUZN_2096] or TUZN_RS10210 [TUZN_2098] | -
(1S,2R)-1-C-(indol-3-yl)glycerol 3-phosphate D-glyceraldehyde-3-phosphate-lyase | indole + D-glyceraldehyde 3-phosphate <=> (1S,2R)-1-C-(indol-3-yl)glycerol 3-phosphate(2-) | intracellular | 4.1.2.8, 4.2.1.20 | trpA [TUZN_2096] | -
1-(2-Carboxyphenylamino)-1-deoxy-D-ribulose-5-phosphate carboxy-lyase(cyclizing) | H(+) + 1-(2-carboxylatophenylamino)-1-deoxy-D-ribulose 5-phosphate(3-) <=> CO(2) + H2O + (1S,2R)-1-C-(indol-3-yl)glycerol 3-phosphate(2-) | intracellular | 4.1.1.48 | TUZN_RS07960 [TUZN_1646] | -
prephenate hydro-lyase (decarboxylating; phenylpyruvate-forming) | H(+) + prephenate <=> CO(2) + H2O + keto-phenylpyruvate | intracellular | 1.3.1.12, 4.2.1.51, 4.2.1.91 | TUZN_RS00495 [TUZN_0109] | -
L-arogenate hydro-lyase (decarboxylating; L-phenylalanine-forming) | H(+) + L-arogenate(1-) <=> CO(2) + H2O + L-phenylalanine | intracellular | 4.2.1.51, 4.2.1.91 | TUZN_RS00495 [TUZN_0109] | -
Prephenate:NAD+ oxidoreductase(decarboxylating) | prephenate + NAD(+) <=> NADH(2-) + CO(2) + 3-(4-hydroxyphenyl)pyruvate | intracellular | 1.3.1.12, 1.3.1.43, 1.3.1.52 | TUZN_RS08695 [TUZN_1792] | -
L-tyrosine:2-oxoglutarate aminotransferase | 2-oxoglutarate + L-tyrosine zwitterion <=> 3-(4-hydroxyphenyl)pyruvate + L-glutamate | intracellular | 2.6.1.1, 2.6.1.5, 2.6.1.57, 2.6.1.9 | TUZN_RS02705 [TUZN_0565] or TUZN_RS08495 [TUZN_1756] or TUZN_RS02795 [TUZN_0584] or TUZN_RS07980 [TUZN_1650] | -
Prephenate:NADP+ oxidoreductase(decarboxylating) | CO(2) + 3-(4-hydroxyphenyl)pyruvate + NADPH <=> NADP(+) + prephenate | intracellular | 1.3.1.13, 1.3.1.43 | TUZN_RS08695 [TUZN_1792] | -
Shikimate:NADP+ 3-oxidoreductase | H(+) + NADPH + 3-Dehydroshikimate <=> NADP(+) + shikimate | intracellular | 1.1.1.25, 1.1.1.282 | TUZN_RS08510 [TUZN_1759] | -
ATP:shikimate 3-phosphotransferase | H(+) + 3-phosphoshikimate + ADP <=> ATP + shikimate | intracellular | 2.7.1.71 | TUZN_RS08520 [TUZN_1761] | -
Shikimate:pyrroloquinoline-quinone 3-oxidoreductase | 3-Dehydroshikimate + pyrroloquinoline quinol(3-) <=> pyrroloquinoline quinone + shikimate | intracellular | 1.1.5.8, 1.1.99.25 | TUZN_RS08510 [TUZN_1759] | -
shikimate:NAD+ 3-oxidoreductase | H(+) + NADH(2-) + 3-Dehydroshikimate <=> shikimate + NAD(+) | intracellular | 1.1.1.-, 1.1.1.25, 1.1.1.282 | TUZN_RS08510 [TUZN_1759] | -
L-phenylalanine:NAD+ oxidoreductase (deaminating) | H2O + NAD(+) + L-phenylalanine <=> H(+) + NADH(2-) + NH4(+) + keto-phenylpyruvate | intracellular | 1.4.1.20, 1.4.1.9 | TUZN_RS02705 [TUZN_0565] or TUZN_RS02795 [TUZN_0584] or TUZN_RS07980 [TUZN_1650] or TUZN_RS08495 [TUZN_1756] | -
chorismate pyruvate-lyase (amino-accepting; anthranilate-forming) | H(+) + anthranilate + H2O + pyruvate <=> NH4(+) + chorismate(2-) | intracellular | 4.1.3.27 | TUZN_RS07950 [TUZN_1644] or TUZN_RS07955 [TUZN_1645] | -
5-O-(1-Carboxyvinyl)-3-phosphoshikimate phosphate-lyase (chorismate-forming) | chorismate(2-) + phosphate <=> 5-O-(1-carboxylatovinyl)-3-phosphonatoshikimate | intracellular | 4.2.3.5 | aroC [TUZN_1760] | -
Phosphoenolpyruvate:3-phosphoshikimate 5-O-(1-carboxyvinyl)-transferase | 3-phosphoshikimate + phosphoenolpyruvate <=> 5-O-(1-carboxylatovinyl)-3-phosphonatoshikimate + phosphate | intracellular | 2.5.1.19 | TUZN_RS08490 [TUZN_1755] | -
Chorismate pyruvate-lyase (amino-accepting) | H(+) + anthranilate + pyruvate + L-glutamate <=> chorismate(2-) + L-glutamine zwitterion | intracellular | 4.1.3.27 | TUZN_RS07950 [TUZN_1644] or TUZN_RS07955 [TUZN_1645] | -
L-Phenylalanine:oxygen oxidoreductase (deaminating) | H2O + dioxygen + L-phenylalanine <=> NH4(+) + keto-phenylpyruvate + hydrogen peroxide | intracellular | 1.4.3.2 | TUZN_RS02705 [TUZN_0565] or TUZN_RS02795 [TUZN_0584] or TUZN_RS07980 [TUZN_1650] or TUZN_RS08495 [TUZN_1756] | -
L-Tyrosine:oxygen oxidoreductase (deaminating) | H(+) + H2O + dioxygen + L-tyrosine zwitterion <=> H(+) + NH4(+) + 3-(4-hydroxyphenyl)pyruvate + hydrogen peroxide | intracellular | 1.4.3.2 | TUZN_RS02705 [TUZN_0565] or TUZN_RS02795 [TUZN_0584] or TUZN_RS07980 [TUZN_1650] or TUZN_RS08495 [TUZN_1756] | -
L-tyrosine:pyruvate aminotransferase | pyruvate + L-tyrosine zwitterion <=> 3-(4-hydroxyphenyl)pyruvate + L-alanine zwitterion | intracellular | 2.6.1.58 | TUZN_RS02705 [TUZN_0565] or TUZN_RS02795 [TUZN_0584] or TUZN_RS07980 [TUZN_1650] or TUZN_RS08495 [TUZN_1756] | -
L-phenylalanine:pyruvate aminotransferase | pyruvate + L-phenylalanine <=> keto-phenylpyruvate + L-alanine zwitterion | intracellular | 2.6.1.58 | TUZN_RS02705 [TUZN_0565] or TUZN_RS02795 [TUZN_0584] or TUZN_RS07980 [TUZN_1650] or TUZN_RS08495 [TUZN_1756] | -
L-Phenylalanine:2-oxoglutarate aminotransferase | 2-oxoglutarate + L-phenylalanine <=> keto-phenylpyruvate + L-glutamate | intracellular | 2.6.1.1, 2.6.1.24, 2.6.1.42, 2.6.1.5, 2.6.1.57, 2.6.1.58, 2.6.1.60, 2.6.1.7, 2.6.1.9 | TUZN_RS02795 [TUZN_0584] or TUZN_RS07980 [TUZN_1650] or TUZN_RS02705 [TUZN_0565] or TUZN_RS08495 [TUZN_1756] | -
L-serine hydro-lyase (adding indole; L-tryptophan-forming) | H2O + L-tryptophan zwitterion <=> indole + L-serine | intracellular | 4.2.1.122, 4.2.1.20 | TUZN_RS05395 [TUZN_1127] or TUZN_RS10210 [TUZN_2098] or trpA [TUZN_2096] | -
Phosphoenolpyruvate:D-erythrose-4-phosphate C-(1-carboxyvinyl)transferase (phosphate hydrolysing, 2-carboxy-2-oxoethyl-forming) | H2O + D-erythrose 4-phosphate(2-) + phosphoenolpyruvate <=> 7-phospho-2-dehydro-3-deoxy-D-arabino-heptonate + phosphate | intracellular | 2.5.1.54, 4.1.2.15 | aroF [TUZN_1750] | -
2-Dehydro-3-deoxy-D-arabino-heptonate 7-phosphate phosphate-lyase (cyclyzing) | (-)-3-dehydroquinate + phosphate <=> 7-phospho-2-dehydro-3-deoxy-D-arabino-heptonate | intracellular | 4.2.3.4, 4.6.1.3 | TUZN_RS08485 [TUZN_1754] | -
N-(5-Phospho-D-ribosyl)anthranilate:pyrophosphate phosphoribosyl-transferase | anthranilate + 5-phosphoribosyl diphosphate <=> diphosphate(3-) + N-(5-phosphonato-beta-D-ribosyl)anthranilate | intracellular | 2.4.2.18 | trpD [TUZN_2099] | -
N-(5-Phospho-beta-D-ribosyl)anthranilate ketol-isomerase | N-(5-phosphonato-beta-D-ribosyl)anthranilate <=> 1-(2-carboxylatophenylamino)-1-deoxy-D-ribulose 5-phosphate(3-) | intracellular | 5.3.1.24 | TUZN_RS10220 [TUZN_2100] | -
3-Dehydroquinate hydro-lyase | H2O + 3-Dehydroshikimate <=> (-)-3-dehydroquinate | intracellular | 4.2.1.10 | TUZN_RS08505 [TUZN_1758] | -

Genes: TUZN_RS05395, trpA, TUZN_RS10210, TUZN_RS02705, TUZN_RS08495, TUZN_RS02795, TUZN_RS07980, aroF, aroC, TUZN_RS07960, TUZN_RS10220, trpD, TUZN_RS07950, TUZN_RS07955, TUZN_RS00495, TUZN_RS08695, TUZN_RS08490, TUZN_RS08520, TUZN_RS08510, TUZN_RS08505, TUZN_RS08485